Toluene degradation in Lactobacillus ultunensis
Subsystem of 227945.7 (emmamglass/ProbioticsAndWomensHealth), a genome-scale metabolic model of Lactobacillus ultunensis. It holds 3 reactions and 3 genes.
The model file names no subsystems; reactions are grouped by the subsystem or pathway that their identifiers have in BiGG, VMH, KEGG or MetaCyc, so a group may be only a fragment of its pathway.
Identifiers like dpg:DESPIGER_0862 are KEGG genes, often of other species, which seem to stand in for this genome's matching genes.

- 2-Chloro-5-methyl-cis-dienelactone + H2O <-> 2-Chloro-5-methylmaleylacetate + H+ in the cytosol. Dienelactone Hydrolase (EC 3.1.1.45), encoded by dpg:DESPIGER_0862 or lgl:AO203_08880.
- 3-Chloro-2-methylmaleylacetate + H+ -> 3-Chloro-2-methyldienelactone + H2O in the cytosol. Dienelactone Hydrolase (EC 3.1.1.45), encoded by dpg:DESPIGER_0862 or lgl:AO203_08880.
- Phenylcarbinol + NAD <-> Benzaldehyde + NADH + H+ in the cytosol. Aromatic Alcohol:Nad+ Oxidoreductase (EC 1.1.1.90), encoded by lamy:B1745_07675.